# Cardiolipin Biosynthesis CL(15:1(9Z)/15:1(11Z)/18:0/24:0) (SMP0011319, PW012177)

Organism: Saccharomyces cerevisiae
Category: Metabolic

## Description
The biosynthesis of cardiolipin (CL) begins in the endoplasmic reticulum. Glycerone phosphate interacts with an NADPH resulting in the release of NADP and glycerol 3-phosphate. Glycerol 3-phosphate reacts with glycerol-3-phosphate O-acyltransferase resulting in the release of 1-acyl-sn-glycerol 3-phosphate (lysophosphatidic acid or LysoPA). The resulting compound reacts with an acyl-CoA via lysophosphatidate acyltransferase, resulting in the release of a phosphatidic acid (PA or 1,2-diacyl-sn-glycerol 3-phosphate). Phosphatidic acid is transported to the mitochondrial outer membrane. Once in, it gets transported into the mitochondrial inner membrane. The phosphatidic acid reacts with cytidine triphosphate through a phosphatidate cytidyltransferase resulting in the release of a CDP-diacylglycerol (CDP-DG). The resulting compound reacts with a glycerol 3-phosphate through a CDP-diacylglycerol-glycerol-3-phosphate 3-phosphatidyltransferase resulting in the release of cytidine monophosphate and phosphatidylglycerophosphate (PGP). PGP reacts with phosphatidylglycerophosphatase GEP4 resulting in the release of phosphatidylglycerol (PG). PG reacts with a CDP-DG through a cardiolipin synthase resulting in the release of CL and cytidine monophosphate. Cardiolipin remodelling begins with the removal of an acyl chain to form 1-monolysocardiolipin (1-MLCL) via the lipase Cld1p. This is followed by the enzyme Taz1p transferring an acyl chain from a phospholipid (e.g. phosphatidylcholine) to reform cardiolipin.

## Proteins
Glycerol-3-phosphate O-acyltransferase 2 (GPT2, P36148); Glycerol-3-phosphate O-acyltransferase 1 (SCT1, P32784); acyl-CoA:lyso-phospholipid acyltransferase (ALE1, Q08548); Probable 1-acyl-sn-glycerol-3-phosphate acyltransferase (SLC1, P33333); Lipase 4 (TGL4, P36165); Lysophosphatidic acid:oleoyl-CoA acyltransferase 1 (LOA1, Q06508); Lipase 5 (TGL5, Q12043); CDP-diacylglycerol--glycerol-3-phosphate 3-phosphatidyltransferase (PGS1, P25578); Phosphatidate cytidylyltransferase, mitochondrial (TAM41, P53230); Phosphatidylglycerophosphatase GEP4, mitochondrial (GEP4, P38812); Protein UPS1, mitochondrial (UPS1, Q05776); Mitochondrial distribution and morphology protein 34 (MDM34, P53083); Phosphatidate cytidylyltransferase (CDS1, P38221); Mitochondrial distribution and morphology protein 35 (MDM35, O60200); Maintenance of mitochondrial morphology protein 1 (MMM1, P41800); Mitochondrial distribution and morphology protein 10 (MDM10, P18409); Mitochondrial distribution and morphology protein 12 (MDM12, Q92328); Cardiolipin synthase (CMP-forming) (CRD1, Q07560); lipase Cldp1 (CENPK1137D_3078, N1P9W4); transacylase Taz1p (CENPK1137D_1833, N1NWI7)

## Metabolites
(2E)-Hexadecenoyl-CoA; 1-MLCL(0:0/16:0/16:0/16:0); 1-palmitoylglycerol 3-phosphate; 2-MLCL(16:0/16:0/16:0/0:0); CDP-DG(15:1(9Z)/15:1(11Z)); CDP-DG(18:0/24:0); CL(15:1(9Z)/15:1(11Z)/18:0/24:0); Coenzyme A; Cytidine monophosphate; Cytidine triphosphate; Glycerol 3-phosphate; Glycerone phosphate; Hydrogen Ion; NADP; NADPH; PA(15:1(9Z)/15:1(11Z)); PG(15:1(9Z)/15:1(11Z)); PGP(15:1(9Z)/15:1(11Z)); Palmityl-CoA; Phosphate; Pyrophosphate; Water

## Reactions
1. Hydrogen Ion + Glycerone phosphate + NADPH => NADP + Glycerol 3-phosphate
2. (2E)-Hexadecenoyl-CoA + Glycerol 3-phosphate => Coenzyme A + 1-palmitoylglycerol 3-phosphate; catalysed by Glycerol-3-phosphate O-acyltransferase (GPT2, SCT1)
3. Palmityl-CoA + 1-palmitoylglycerol 3-phosphate => Coenzyme A + PA(15:1(9Z)/15:1(11Z)); catalysed by oleoyl-CoA: lysophosphatidate acyltransferase (LOA1, ALE1, TGL4, SLC1, TGL5)
4. Transport: PA(15:1(9Z)/15:1(11Z)) [Mitochondrial Outer Membrane] => PA(15:1(9Z)/15:1(11Z)) [Inner Membrane]; transporter: Ups1/Mdm35p heterodimer (UPS1, MDM35)
5. Transport: PA(15:1(9Z)/15:1(11Z)) [Endoplasmic Reticulum] => PA(15:1(9Z)/15:1(11Z)) [Mitochondrial Outer Membrane]; transporter: ERMES COMPLEX (MMM1, MDM12, MDM10, MDM34)
6. PA(15:1(9Z)/15:1(11Z)) + Cytidine triphosphate + Hydrogen Ion => CDP-DG(15:1(9Z)/15:1(11Z)) + Pyrophosphate; catalysed by Phosphatidate cytidylyltransferase (CDS1, TAM41); EC 2.7.7.41
7. CDP-DG(15:1(9Z)/15:1(11Z)) + Glycerol 3-phosphate => Cytidine monophosphate + Hydrogen Ion + PGP(15:1(9Z)/15:1(11Z)); catalysed by CDP-diacylglycerol--glycerol-3-phosphate 3-phosphatidyltransferase (PGS1); EC 2.7.8.5
8. Water + PGP(15:1(9Z)/15:1(11Z)) => PG(15:1(9Z)/15:1(11Z)) + Phosphate; catalysed by Phosphatidylglycerophosphatase GEP4, mitochondrial (GEP4); EC 3.1.3.27
9. PG(15:1(9Z)/15:1(11Z)) + CDP-DG(18:0/24:0) => Cytidine monophosphate + CL(15:1(9Z)/15:1(11Z)/18:0/24:0) + Hydrogen Ion; catalysed by Cardiolipin synthase (CMP-forming) (CRD1); EC 2.7.8.41
10. CL(15:1(9Z)/15:1(11Z)/18:0/24:0) => CL(15:1(9Z)/15:1(11Z)/18:0/24:0) (the change is not specified)
11. CL(15:1(9Z)/15:1(11Z)/18:0/24:0) => 1-MLCL(0:0/16:0/16:0/16:0); catalysed by lipase Cldp1 (CENPK1137D_3078)
12. 1-MLCL(0:0/16:0/16:0/16:0) => 2-MLCL(16:0/16:0/16:0/0:0)
13. 2-MLCL(16:0/16:0/16:0/0:0) => 2-MLCL(16:0/16:0/16:0/0:0) (the change is not specified)
14. 2-MLCL(16:0/16:0/16:0/0:0) => CL(15:1(9Z)/15:1(11Z)/18:0/24:0); catalysed by transacylase Taz1p (CENPK1137D_1833)